One subsystem of SRR9220376.asm1 (Gibbons-Lab/2021_microbiome_course_data), a genome-scale metabolic model of an organism or community that the file does not name: 28 reactions and 31 genes.
The model file names no subsystems; reactions are grouped by the subsystem or pathway that their identifiers have in BiGG, VMH, KEGG or MetaCyc, so a group may be only a fragment of its pathway.

reaction | equation | compartment | EC | gene rule | PMID
Adenylosuccinate synthase | L-Aspartate + GTP + IMP -> N6-(1,2-Dicarboxyethyl)-AMP + GDP + 2 H+ + Phosphate | cytosol | 6.3.4.4 | k141_22_115 | -
Adenylsuccinate lyase | N6-(1,2-Dicarboxyethyl)-AMP <-> AMP + Fumarate | cytosol | 4.3.2.2 | k141_10_446 or k141_11_37 | -
Adenylosuccinate lyase | (S)-2-[5-Amino-1-(5-phospho-D-ribosyl)imidazole-4-carboxamido]succinate <-> 5-Amino-1-(5-Phospho-D-ribosyl)imidazole-4-carboxamide + Fumarate | cytosol | 4.3.2.2 | k141_10_446 or k141_11_37 | -
Phosphoribosylaminoimidazolecarboxamide formyltransferase | 10-Formyltetrahydrofolate + 5-Amino-1-(5-Phospho-D-ribosyl)imidazole-4-carboxamide <-> 5-Formamido-1-(5-phospho-D-ribosyl)imidazole-4-carboxamide + 5,6,7,8-Tetrahydrofolate | cytosol | 2.1.2.3 | k141_10_102 | -
IMP cyclohydrolase | H2O + IMP <-> 5-Formamido-1-(5-phospho-D-ribosyl)imidazole-4-carboxamide | cytosol | 2.1.2.3, 3.5.4.10 | k141_10_102 | -
Phosphoribosylglycinamide formyltransferase | 10-Formyltetrahydrofolate + N1-(5-Phospho-D-ribosyl)glycinamide <-> N2-Formyl-N1-(5-phospho-D-ribosyl)glycinamide + H+ + 5,6,7,8-Tetrahydrofolate | cytosol | 2.1.2.2 | k141_10_477 or k141_10_483 or k141_10_484 | -
Phosphoribosylformylglycinamidine synthase | ATP + N2-Formyl-N1-(5-phospho-D-ribosyl)glycinamide + L-Glutamine + H2O -> ADP + 2-(Formamido)-N1-(5-phospho-D-ribosyl)acetamidine + L-Glutamate + 2 H+ + Phosphate | cytosol | 6.3.5.3 | k141_10_479 | -
Phosphoribosylaminoimidazole synthase | ATP + 2-(Formamido)-N1-(5-phospho-D-ribosyl)acetamidine -> ADP + 5-amino-1-(5-phospho-D-ribosyl)imidazole + H+ + Phosphate | cytosol | 6.3.3.1 | k141_10_483 or k141_10_484 | -
Phosphoribosylaminoimidazole carboxylase | 5-amino-1-(5-phospho-D-ribosyl)imidazole + ATP + Bicarbonate -> 5-phosphoribosyl-5-carboxyaminoimidazole + ADP + H+ + Phosphate | cytosol | 6.3.4.18 | k141_10_493 or k141_10_494 | -
Phosphoribosylaminoimidazole carboxylase (mutase rxn) | 5-amino-1-(5-phospho-D-ribosyl)imidazole-4-carboxylate <-> 5-phosphoribosyl-5-carboxyaminoimidazole | cytosol | 5.4.99.18 | k141_10_494 | -
Fumarate dependent DHORD | (S)-Dihydroorotate + Fumarate -> Orotate + Succinate | cytosol | 1.3.98.1 | k141_8_37 | -
Orotate phosphoribosyltransferase | Orotidine 5'-phosphate + Diphosphate <-> Orotate + 5-Phospho-alpha-D-ribose 1-diphosphate | cytosol | 2.4.2.10 | k141_10_197 | -
Glutamine phosphoribosyldiphosphate amidotransferase | L-Glutamine + H2O + 5-Phospho-alpha-D-ribose 1-diphosphate -> L-Glutamate + Diphosphate + 5-Phospho-beta-D-ribosylamine | cytosol | 2.4.2.14 | k141_10_482 | -
Phosphoribosylglycinamide synthase | ATP + Glycine + 5-Phospho-beta-D-ribosylamine <-> ADP + N1-(5-Phospho-D-ribosyl)glycinamide + H+ + Phosphate | cytosol | 6.3.4.13 | k141_10_483 or k141_10_484 | -
GAR transformylase-T | ATP + Formate + N1-(5-Phospho-D-ribosyl)glycinamide -> ADP + N2-Formyl-N1-(5-phospho-D-ribosyl)glycinamide + H+ + Phosphate | cytosol | 2.1.2.- | k141_10_477 | -
Aspartate carbamoyltransferase | L-Aspartate + Carbamoyl phosphate -> N-Carbamoyl-L-aspartate + H+ + Phosphate | cytosol | 2.1.3.2 | k141_10_203 or k141_10_466 | -
Dihydroorotase | (S)-Dihydroorotate + H2O <-> N-Carbamoyl-L-aspartate + H+ | cytosol | 3.5.2.3 | k141_10_201 or k141_10_203 | -
CTP synthase (glutamine) | ATP + L-Glutamine + H2O + UTP -> ADP + CTP + L-Glutamate + 2 H+ + Phosphate | cytosol | 6.3.4.2 | k141_10_260 | -
Dihydoorotic acid dehydrogenase (quinone8) | (S)-Dihydroorotate + Ubiquinone-8 -> Orotate + Ubiquinol-8 | cytosol | - | k141_10_198 or k141_8_37 | -
Dihydroorotic acid (menaquinone-8) | (S)-Dihydroorotate + Menaquinone 8 -> Menaquinol 8 + Orotate | cytosol | - | k141_10_198 or k141_8_37 or (k141_10_198 and k141_10_199) | -
Dihydoorotic acid dehydrogenase  irreversible | (S)-Dihydroorotate + O2 -> Hydrogen peroxide + Orotate | cytosol | 1.3.99.11 | k141_10_198 | -
IMP dehydrogenase | H2O + IMP + NAD+ -> H+ + NADH + Xanthosine 5'-phosphate | cytosol | 1.1.1.205 | k141_10_180 or k141_19_290 or (k141_10_180 and k141_19_290) | -
GMP synthase | ATP + Ammonium + Xanthosine 5'-phosphate -> AMP + GMP + 2 H+ + Diphosphate | cytosol | 6.3.5.2 | k141_10_284 or k141_19_52 | -
Guanylate kinase  GMPdATP | DATP + GMP <-> DADP + GDP | cytosol | 2.7.4.8 | k141_10_464 | -
GMP synthase | ATP + L-Glutamine + H2O + Xanthosine 5'-phosphate -> AMP + L-Glutamate + GMP + 2 H+ + Diphosphate | cytosol | 6.3.5.2 | k141_10_284 or k141_19_52 | -
Orotidine-5'-phosphate decarboxylase | H+ + Orotidine 5'-phosphate -> CO2 + UMP | cytosol | 4.1.1.23 | k141_10_197 or k141_10_200 or k141_10_465 | -
Phosphoribosylaminoimidazolesuccinocarboxamide synthase | 5-amino-1-(5-phospho-D-ribosyl)imidazole-4-carboxylate + L-Aspartate + ATP -> (S)-2-[5-Amino-1-(5-phospho-D-ribosyl)imidazole-4-carboxamido]succinate + ADP + H+ + Phosphate | cytosol | 6.3.2.6 | k141_10_478 | -
YUMP synthetase | Alpha-D-Ribose 5-phosphate + Uracil <-> H2O + Pseudouridine 5 phosphate | cytosol | - | k141_10_105 or k141_14_113 or k141_19_192 or k141_6_4 or (k141_10_105 and k141_14_113) | -

Subsystem: Purine and Pyrimidine Biosynthesis